Carbohydrates and related molecules in an organism or community that the file does not name
Subsystem of SRR9220699.asm1 (Gibbons-Lab/2021_microbiome_course_data), a genome-scale metabolic model of an organism or community that the file does not name. It holds 18 reactions and 15 genes.
The model file names no subsystems; reactions are grouped by the subsystem or pathway that their identifiers have in BiGG, VMH, KEGG or MetaCyc, so a group may be only a fragment of its pathway.

1. Aldehyde dehydrogenase  propanal  NAD
   H2O + NAD+ + Propanal => 2 H+ + NADH + Propionate (n-C3:0)  (cytosol)
   Genes: k141_112_4 or k141_50_72

2. Aldehyde dehydrogenase  aminoacetaldehyde  NAD
   Aminoacetaldehyde C2H5NO + H2O + NAD+ => Glycine + 2 H+ + NADH  (cytosol)
   Genes: k141_112_4 or k141_50_72

3. Aldehyde dehydrogenase  methylmalonate semialdehyde  NAD
   H2O + S Methylmalonate semialdehyde + NAD+ => 2 H+ + Methylmalonate + NADH  (cytosol)
   Genes: k141_112_4 or k141_50_72

4. Aldehyde dehydrogenase  hexanal  NAD, EC 1.2.1.3, 1.2.1.36, 1.2.1.48, 1.2.1.5
   H2O + Hexanal + NAD+ => 2 H+ + Hexanoate (n-C6:0) + NADH  (cytosol)
   Genes: k141_112_4 or k141_50_72

5. Arabinose reductase, EC 1.1.1.2, 1.1.1.21
   L-Arabinose + H+ + NADPH <=> L Arabinitol + NADP+  (cytosol)
   Genes: k141_51_105

6. Beta glucosidase  cellobiose, EC 3.2.1.21, 3.2.1.74
   Cellobiose + H2O => 2 D-Glucose  (extracellular space)
   Genes: k141_106_56 or k141_65_22

7. Beta glucosidase  methyl alpha D glucoside, EC 3.2.1.21
   H2O + Alpha Methyl D glucoside => D-Glucose + Methanol  (extracellular space)
   Genes: k141_65_22

8. Beta glucosidase, EC 3.2.1.21
   H2O + Beta Methylglucoside => D-Glucose + Methanol  (extracellular space)
   Genes: k141_65_22

9. FORAMD, EC 3.5.1.49
   Formamide + H2O => Formate + Ammonium  (cytosol)
   Genes: k141_66_122

10. Glyoxalate carboligase, EC 4.1.1.47
   2 Glyoxylate + H+ => 2 Hydroxy 3 oxopropanoate + CO2  (cytosol)
   Genes: k141_119_65

11. 2 hydroxy 3 oxopropionate reductase  NAD, EC 1.1.1.60
   (R)-Glycerate + NAD+ <=> 2 Hydroxy 3 oxopropanoate + H+ + NADH  (cytosol)
   Genes: k141_61_123

12. Gluconokinase, EC 2.7.1.12
   ATP + D Gluconate <=> 6-Phospho-D-gluconate + ADP + H+  (cytosol)
   Genes: k141_66_35

13. Inositol catabolic reactions  lumped
   2-Inosose + ATP => ADP + Dihydroxyacetone phosphate + 2 H+ + Malonate semialdehyde  (cytosol)
   Genes: k141_119_65 and k141_61_301

14. Alpha N arabinofuranosidase
   Alpha L Arabinan + 3 H2O => 3 L-Arabinose  (extracellular space)
   Genes: k141_58_116

15. Methyl cis aconitase
   2-Methylcitrate <=> Methylisocitrate  (cytosol)

16. Maltodextrin glucosidase  dextrin
   Dextrin + 2 H2O => 2 D-Glucose  (cytosol)
   Genes: k141_21_20

17. B phosphoglucomutase, EC 5.4.2.6
   Beta D glucose 6 phosphate <=> Beta D Glucose 1 phosphate  (cytosol)
   Genes: k141_115_47

18. Salicin 6 phosphate glucohydrolase, EC 3.2.1.86
   H2O + Salicin 6-phosphate => 2 Hydroxymethyl phenol + D-Glucose 6-phosphate  (cytosol)
   Genes: k141_119_58 or k141_65_23 or (k141_119_58 and k141_65_23)

Genes: k141_112_4, k141_50_72, k141_51_105, k141_106_56, k141_65_22, k141_66_122, k141_119_65, k141_66_35, k141_61_123, k141_61_301, k141_58_116, k141_21_20, k141_115_47, k141_119_58, k141_65_23